Murein Recycling in Escherichia coli str. K-12 substr. MG1655
Subsystem of Model Exported from COBRA Toolbox (MauxFear/MAFBA), a genome-scale metabolic model of Escherichia coli str. K-12 substr. MG1655. It holds 39 reactions and 40 genes.

1. D-alanine-D-alanine dipeptidase (ALAALAD), EC 3.4.13.22
   H2O [cytosol] + D-Alanyl-D-alanine [cytosol] => 2 D-Alanine [cytosol] + 0.000404656 P [unknownCompartment4]
   Genes: ddpX [b1488]

2. Murein D,D-endopeptidase (murein5px4p) (periplasm) (MDDEP3pp), EC 3.4.16.4
   H2O [periplasm] + Two disacharide linked murein units, pentapeptide crosslinked tetrapeptide (A2pm->D-ala) (middle of chain) [periplasm] => Two linked disacharide pentapeptide and tetrapeptide murein units (uncrosslinked, middle of chain) [periplasm] + 0.00650424 P [unknownCompartment4]
   Genes: dacB [b3182] or mepA [b2328] or pbpG [b2134] or mepS [b2175] or ampH [b0376] or mepH [b1655] or mepM [b1856]

3. Murein D,D-endopeptidase (murein4px4px4p) (periplasm) (MDDEP4pp), EC 3.4.16.4
   H2O [periplasm] + Three disacharide linked murein units (tetrapeptide crosslinked tetrapeptide (A2pm->D-ala) & tetrapeptide corsslinked tetrapeptide (A2pm->D-ala)) (middle of chain) [periplasm] => Three disacharide linked murein units (tetrapeptide crosslinked tetrapeptide (A2pm->D-ala), one uncrosslinked tetrapaptide) (middle of chain) [periplasm] + 0.00650424 P [unknownCompartment4]
   Genes: dacB [b3182] or mepA [b2328] or pbpG [b2134] or ampH [b0376] or mepS [b2175] or mepH [b1655] or mepM [b1856]

4. Murein lytic transglycosylase (murein4px4p4p) (periplasm) (MLTGY4pp), EC 4.2.2.-, 4.2.2.n1, 4.2.2.n2
   Three disacharide linked murein units (tetrapeptide crosslinked tetrapeptide (A2pm->D-ala), one uncrosslinked tetrapaptide) (middle of chain) [periplasm] => N-Acetyl-D-glucosamine(anhydrous)N-Acetylmuramyl-tetrapeptide [periplasm] + Two disacharide linked murein units, tetrapeptide corsslinked tetrapeptide (A2pm->D-ala) (middle of chain) [periplasm] + 3.32225e-05 P [unknownCompartment4]
   Genes: slt [b4392] or mltA [b2813] or mltB [b2701] or emtA [b1193] or mltC [b2963] or mltF [b2558] or mltD [b0211] or mltG [b1097]

5. N-Acetyl-D-glucosamine(anhydrous)N-Acetylmuramyl-tetrapeptide amidase (periplasm) (AGM4PApp), EC 3.5.1.28
   H2O [periplasm] + N-Acetyl-D-glucosamine(anhydrous)N-Acetylmuramyl-tetrapeptide [periplasm] => L-alanine-D-glutamate-meso-2,6-diaminoheptanedioate-D-alanine [periplasm] + N-Acetyl-D-glucosamine(anhydrous)N-Acetylmuramic acid [periplasm] + 0.00054175 P [unknownCompartment4]
   Genes: amiC [b2817] or amiB [b4169] or amiA [b2435] or amiD [b0867]

6. Tetrapeptide (LalaDgluMdapDala) transport via ABC system (periplasm) (4PEPTabcpp)
   ATP [cytosol] + H2O [cytosol] + L-alanine-D-glutamate-meso-2,6-diaminoheptanedioate-D-alanine [periplasm] => H+ [cytosol] + ADP [cytosol] + Phosphate [cytosol] + L-alanine-D-glutamate-meso-2,6-diaminoheptanedioate-D-alanine [cytosol] + 0.00399724 P [unknownCompartment4] + 0.00399724 M [unknownCompartment4]
   Genes: (oppA [b1243] and oppF [b1247] and oppB [b1244] and oppC [b1245] and oppD [b1246]) or (yejA [b2177] and yejF [b2180] and yejB [b2178] and yejE [b2179])

7. Tetrapeptide L,D-carboxypeptidase (4PCP), EC 3.4.17.13
   L-alanine-D-glutamate-meso-2,6-diaminoheptanedioate-D-alanine [cytosol] + H2O [cytosol] => D-Alanine [cytosol] + L-alanine-D-glutamate-meso-2,6-diaminoheptanedioate [cytosol] + 9.14455e-05 P [unknownCompartment4]
   Genes: ldcA [b1192]

8. L-alanyl-gamma-D-glutamyl-meso-diaminopimelate hydrolase (LADGMDH)
   H2O [cytosol] + L-alanine-D-glutamate-meso-2,6-diaminoheptanedioate [cytosol] => Meso-2,6-Diaminoheptanedioate [cytosol] + L-alanine-D-glutamate [cytosol] + 0.00052619 P [unknownCompartment4]
   Genes: mpaA [b1326]

9. L-alanyl-gamma-glutamate epimerase (ALAGLUE_f), EC 5.1.1.20
   L-alanine-D-glutamate [cytosol] => L-alanine-L-glutamate [cytosol] + 0.000889047 P [unknownCompartment4]
   Genes: ycjG [b1325]

10. L-alanyl-gamma-L-glutamate peptidase (LALGP), EC 3.4.13.18
   H2O [cytosol] + L-alanine-L-glutamate [cytosol] => L-Glutamate [cytosol] + L-Alanine [cytosol] + 0.0329496 P [unknownCompartment4]
   Genes: pepD [b0237]

11. L-alanyl-gamma-glutamate epimerase (ALAGLUE_b), EC 5.1.1.20
   L-alanine-L-glutamate [cytosol] => L-alanine-D-glutamate [cytosol] + 0.000889047 P [unknownCompartment4]
   Genes: ycjG [b1325]

12. UDP-N-acetylmuramate:L-alanyl-gamma-D-glutamyl-meso-diaminopimelate ligase (UM3PL), EC 6.3.2.45
   UDP-N-acetylmuramate [cytosol] + ATP [cytosol] + L-alanine-D-glutamate-meso-2,6-diaminoheptanedioate [cytosol] => H+ [cytosol] + ADP [cytosol] + Phosphate [cytosol] + UDP-N-acetylmuramoyl-L-alanyl-D-gamma-glutamyl-meso-2,6-diaminopimelate [cytosol] + 0.00450087 P [unknownCompartment4]
   Genes: mpl [b4233]

13. UDP-N-acetylmuramate:L-alanyl-gamma-D-glutamyl-meso-diaminopimelate-D-alanine ligase (UM4PL), EC 6.3.2.45
   UDP-N-acetylmuramate [cytosol] + ATP [cytosol] + L-alanine-D-glutamate-meso-2,6-diaminoheptanedioate-D-alanine [cytosol] => H+ [cytosol] + ADP [cytosol] + Phosphate [cytosol] + UDP-N-acetylmuramoyl-L-alanyl-D-gamma-glutamyl-meso-2,6-diaminopimelate-D-alanine [cytosol] + 0.00450087 P [unknownCompartment4]
   Genes: mpl [b4233]

14. UDP-N-acetylmuramoyl-L-alanyl-D-gamma-glutamyl-meso-2,6-diaminopimelate-D-alanine L,D-carboxypeptidase (UM4PCP), EC 3.4.17.13
   UDP-N-acetylmuramoyl-L-alanyl-D-gamma-glutamyl-meso-2,6-diaminopimelate-D-alanine [cytosol] + H2O [cytosol] => UDP-N-acetylmuramoyl-L-alanyl-D-gamma-glutamyl-meso-2,6-diaminopimelate [cytosol] + D-Alanine [cytosol] + 9.14455e-05 P [unknownCompartment4]
   Genes: ldcA [b1192]

15. Tetrapeptide L,D-carboxypeptidase (periplasm) (4PCPpp), EC 3.4.17.13
   H2O [periplasm] + L-alanine-D-glutamate-meso-2,6-diaminoheptanedioate-D-alanine [periplasm] => L-alanine-D-glutamate-meso-2,6-diaminoheptanedioate [periplasm] + D-Alanine [periplasm] + 5.73186e-05 P [unknownCompartment4]
   Genes: mepS [b2175]

16. Tripeptide (LalaDgluMdap) transport via ABC system (periplasm) (3PEPTabcpp)
   L-alanine-D-glutamate-meso-2,6-diaminoheptanedioate [periplasm] + ATP [cytosol] + H2O [cytosol] => H+ [cytosol] + ADP [cytosol] + Phosphate [cytosol] + L-alanine-D-glutamate-meso-2,6-diaminoheptanedioate [cytosol] + 0.00397745 P [unknownCompartment4] + 0.00397745 M [unknownCompartment4]
   Genes: (oppC [b1245] and oppF [b1247] and oppB [b1244] and mppA [b1329] and oppD [b1246]) or (yejA [b2177] and yejF [b2180] and yejB [b2178] and yejE [b2179]) or (oppC [b1245] and oppF [b1247] and oppD [b1246] and oppB [b1244] and oppA [b1243])

17. GlcNAc-anhMurNAc transport in via proton symport (periplasm) (AGMt2pp)
   H+ [periplasm] + N-Acetyl-D-glucosamine(anhydrous)N-Acetylmuramic acid [periplasm] => H+ [cytosol] + N-Acetyl-D-glucosamine(anhydrous)N-Acetylmuramic acid [cytosol] + 0.00105494 P [unknownCompartment4] + 0.00105494 M [unknownCompartment4]
   Genes: ampG [b0433]

18. N-Acetyl-D-glucosamine(anhydrous)N-Acetylmuramyl beta -1,4-N-acetylglucosaminidase (AGMH), EC 3.2.1.52
   H2O [cytosol] + N-Acetyl-D-glucosamine(anhydrous)N-Acetylmuramic acid [cytosol] => N-Acetyl-D-glucosamine [cytosol] + 1,6-anhydrous-N-Acetylmuramate [cytosol] + 8.84828e-05 P [unknownCompartment4]
   Genes: nagZ [b1107]

19. N-acetylglucosamine kinase (ACGAMK), EC 2.7.1.59
   ATP [cytosol] + N-Acetyl-D-glucosamine [cytosol] => H+ [cytosol] + N-Acetyl-D-glucosamine 6-phosphate [cytosol] + ADP [cytosol] + 0.00066411 P [unknownCompartment4]
   Genes: nagK [b1119]

20. 1,6-anhydrous-N-Acetylmuramate kinase (ANHMK), EC 2.7.1.170
   ATP [cytosol] + H2O [cytosol] + 1,6-anhydrous-N-Acetylmuramate [cytosol] => H+ [cytosol] + N-acetylmuramate 6-phosphate [cytosol] + ADP [cytosol] + 2.45938e-06 P [unknownCompartment4]
   Genes: anmK [b1640]

21. GlcNAc-anhMurNAc tetrapeptide transport in via proton symport (periplasm) (AGM4Pt2pp)
   H+ [periplasm] + N-Acetyl-D-glucosamine(anhydrous)N-Acetylmuramyl-tetrapeptide [periplasm] => H+ [cytosol] + N-Acetyl-D-glucosamine(anhydrous)N-Acetylmuramyl-tetrapeptide [cytosol] + 0.00105494 P [unknownCompartment4] + 0.00105494 M [unknownCompartment4]
   Genes: ampG [b0433]

22. N-Acetyl-D-glucosamine(anhydrous)N-Acetylmuramyl-tetrapeptide amidase (AGM4PA), EC 3.5.1.28
   N-Acetyl-D-glucosamine(anhydrous)N-Acetylmuramyl-tetrapeptide [cytosol] + H2O [cytosol] => L-alanine-D-glutamate-meso-2,6-diaminoheptanedioate-D-alanine [cytosol] + N-Acetyl-D-glucosamine(anhydrous)N-Acetylmuramic acid [cytosol] + 0.000358052 P [unknownCompartment4]
   Genes: ampD [b0110]

23. N-Acetyl-D-glucosamine(anhydrous)N-Acetylmuramyl-tetrapeptide L,D-carboxypeptidase (AGM4PCP), EC 3.4.17.13
   N-Acetyl-D-glucosamine(anhydrous)N-Acetylmuramyl-tetrapeptide [cytosol] + H2O [cytosol] => N-Acetyl-D-glucosamine(anhydrous)N-Acetylmuramyl-tripeptide [cytosol] + D-Alanine [cytosol] + 9.14455e-05 P [unknownCompartment4]
   Genes: ldcA [b1192]

24. N-Acetyl-D-glucosamine(anhydrous)N-Acetylmuramyl-tripeptide amidase (AGM3PA), EC 3.5.1.28
   N-Acetyl-D-glucosamine(anhydrous)N-Acetylmuramyl-tripeptide [cytosol] + H2O [cytosol] => N-Acetyl-D-glucosamine(anhydrous)N-Acetylmuramic acid [cytosol] + L-alanine-D-glutamate-meso-2,6-diaminoheptanedioate [cytosol] + 0.000358052 P [unknownCompartment4]
   Genes: ampD [b0110]

25. N-Acetyl-D-glucosamine(anhydrous)N-Acetylmuramyl-tripeptide beta -1,4-N-acetylglucosaminidase (AGM3PH), EC 3.2.1.52
   N-Acetyl-D-glucosamine(anhydrous)N-Acetylmuramyl-tripeptide [cytosol] + H2O [cytosol] => 1,6-anhydrous-N-Acetylmuramyl-tripeptide [cytosol] + N-Acetyl-D-glucosamine [cytosol] + 8.84828e-05 P [unknownCompartment4]
   Genes: nagZ [b1107]

26. Anhydrous-N-Acetylmuramyl-tripeptide amidase (AM3PA), EC 3.5.1.28
   1,6-anhydrous-N-Acetylmuramyl-tripeptide [cytosol] + H2O [cytosol] => 1,6-anhydrous-N-Acetylmuramate [cytosol] + L-alanine-D-glutamate-meso-2,6-diaminoheptanedioate [cytosol] + 0.000358052 P [unknownCompartment4]
   Genes: ampD [b0110]

27. N-Acetyl-D-glucosamine(anhydrous)N-Acetylmuramyl-tetrapeptide beta -1,4-N-acetylglucosaminidase (AGM4PH), EC 3.2.1.52
   N-Acetyl-D-glucosamine(anhydrous)N-Acetylmuramyl-tetrapeptide [cytosol] + H2O [cytosol] => N-Acetyl-D-glucosamine [cytosol] + 1,6-anhydrous-N-Acetylmuramyl-tetrapeptide [cytosol] + 8.84828e-05 P [unknownCompartment4]
   Genes: nagZ [b1107]

28. Anhydrous-N-Acetylmuramyl-tetrapeptide L,D-carboxypeptidase (AM4PCP), EC 3.4.17.13
   1,6-anhydrous-N-Acetylmuramyl-tetrapeptide [cytosol] + H2O [cytosol] => 1,6-anhydrous-N-Acetylmuramyl-tripeptide [cytosol] + D-Alanine [cytosol] + 9.14455e-05 P [unknownCompartment4]
   Genes: ldcA [b1192]

29. Anhydrous-N-Acetylmuramyl-tetrapeptide amidase (AM4PA), EC 3.5.1.28
   1,6-anhydrous-N-Acetylmuramyl-tetrapeptide [cytosol] + H2O [cytosol] => L-alanine-D-glutamate-meso-2,6-diaminoheptanedioate-D-alanine [cytosol] + 1,6-anhydrous-N-Acetylmuramate [cytosol] + 0.000358052 P [unknownCompartment4]
   Genes: ampD [b0110]

30. N-Acetyl-D-glucosamine(anhydrous)N-Acetylmuramyl-tetrapeptide L,D-carboxypeptidase (periplasmic) (AGM4PCPpp), EC 3.4.17.13
   H2O [periplasm] + N-Acetyl-D-glucosamine(anhydrous)N-Acetylmuramyl-tetrapeptide [periplasm] => N-Acetyl-D-glucosamine(anhydrous)N-Acetylmuramyl-tripeptide [periplasm] + D-Alanine [periplasm] + 5.73186e-05 P [unknownCompartment4]
   Genes: mepS [b2175]

31. GlcNAc-anhMurNAc tripeptide transport in via proton symport (periplasm) (AGM3Pt2pp)
   H+ [periplasm] + N-Acetyl-D-glucosamine(anhydrous)N-Acetylmuramyl-tripeptide [periplasm] => H+ [cytosol] + N-Acetyl-D-glucosamine(anhydrous)N-Acetylmuramyl-tripeptide [cytosol] + 0.00105494 P [unknownCompartment4] + 0.00105494 M [unknownCompartment4]
   Genes: ampG [b0433]

32. N-Acetyl-D-glucosamine(anhydrous)N-Acetylmuramyl-tripeptide amidase (periplasm) (AGM3PApp), EC 3.5.1.28
   H2O [periplasm] + N-Acetyl-D-glucosamine(anhydrous)N-Acetylmuramyl-tripeptide [periplasm] => L-alanine-D-glutamate-meso-2,6-diaminoheptanedioate [periplasm] + N-Acetyl-D-glucosamine(anhydrous)N-Acetylmuramic acid [periplasm] + 0.00054175 P [unknownCompartment4]
   Genes: amiB [b4169] or amiA [b2435] or amiC [b2817] or amiD [b0867]

33. Murein D,D-endopeptidase (murein4px4p) (periplasm) (MDDEP1pp), EC 3.4.16.4
   H2O [periplasm] + Two disacharide linked murein units, tetrapeptide corsslinked tetrapeptide (A2pm->D-ala) (middle of chain) [periplasm] => Two linked disacharide tetrapeptide murein units (uncrosslinked, middle of chain) [periplasm] + 0.00650424 P [unknownCompartment4]
   Genes: dacB [b3182] or mepA [b2328] or pbpG [b2134] or mepH [b1655] or mepM [b1856] or mepS [b2175] or ampH [b0376]

34. Murein lytic transglycosylase (murein4p4p) (periplasm) (MLTGY1pp), EC 4.2.2.-, 4.2.2.n1, 4.2.2.n2
   Two linked disacharide tetrapeptide murein units (uncrosslinked, middle of chain) [periplasm] => 2 N-Acetyl-D-glucosamine(anhydrous)N-Acetylmuramyl-tetrapeptide [periplasm] + 3.32225e-05 P [unknownCompartment4]
   Genes: mltC [b2963] or slt [b4392] or mltA [b2813] or mltB [b2701] or emtA [b1193] or mltF [b2558] or mltD [b0211] or mltG [b1097]

35. Murein L,D-endopeptidase (murein3px3p) (periplasm) (MLDEP1pp), EC 3.4.24.-
   H2O [periplasm] + Two disacharide linked murein units, tripeptide crosslinked tripeptide (A2pm->A2pm) (middle of chain) [periplasm] => Two linked disacharide tripeptide murein units (uncrosslinked, middle of chain) [periplasm] + 0.0262724 P [unknownCompartment4]
   Genes: mepA [b2328]

36. Murein lytic transglycosylase (murein3p3p) (periplasm) (MLTGY3pp), EC 4.2.2.-, 4.2.2.n1, 4.2.2.n2
   Two linked disacharide tripeptide murein units (uncrosslinked, middle of chain) [periplasm] => 2 N-Acetyl-D-glucosamine(anhydrous)N-Acetylmuramyl-tripeptide [periplasm] + 3.32225e-05 P [unknownCompartment4]
   Genes: slt [b4392] or mltA [b2813] or mltB [b2701] or emtA [b1193] or mltC [b2963] or mltF [b2558] or mltD [b0211] or mltG [b1097]

37. Murein L,D-endopeptidase (murein5px3p) (periplasm) (MLDEP2pp), EC 3.4.24.-
   H2O [periplasm] + Two disacharide linked murein units, pentapeptide corsslinked tripeptide (A2pm->A2pm) (middle of chain) [periplasm] => Two linked disacharide pentapeptide and tripeptide murein units (uncrosslinked, middle of chain) [periplasm] + 0.0262724 P [unknownCompartment4]
   Genes: mepA [b2328]

38. Murein D,D-endopeptidase (murein3px4p) (periplasm) (MDDEP2pp), EC 3.4.16.4
   Two disacharide linked murein units, tripeptide crosslinked tetrapeptide (A2pm->D-ala) (middle of chain) [periplasm] + H2O [periplasm] => Two linked disacharide tetrapeptide and tripeptide murein units (uncrosslinked, middle of chain) [periplasm] + 0.00650424 P [unknownCompartment4]
   Genes: dacB [b3182] or mepA [b2328] or pbpG [b2134] or mepH [b1655] or mepM [b1856] or mepS [b2175] or ampH [b0376]

39. Murein lytic transglycosylase (murein4p3p) (periplasm) (MLTGY2pp), EC 4.2.2.-, 4.2.2.n1, 4.2.2.n2
   Two linked disacharide tetrapeptide and tripeptide murein units (uncrosslinked, middle of chain) [periplasm] => N-Acetyl-D-glucosamine(anhydrous)N-Acetylmuramyl-tetrapeptide [periplasm] + N-Acetyl-D-glucosamine(anhydrous)N-Acetylmuramyl-tripeptide [periplasm] + 3.32225e-05 P [unknownCompartment4]
   Genes: mltC [b2963] or slt [b4392] or mltA [b2813] or mltB [b2701] or emtA [b1193] or mltF [b2558] or mltD [b0211] or mltG [b1097]